Reactions with no subsystem in an organism or community that the file does not name (part 3 of 6)
Subsystem of Pseudomonas (asaldivar93/cobra), a genome-scale metabolic model of an organism or community that the file does not name. It holds 1228 reactions and 2806 genes.

reaction | equation | compartment | EC | gene rule | PMID
_231157_RXN | Acetyl-CoA + D-Glucosamine 1-phosphate ⇌ 1-(N-acetyl-alpha-D-glucosamine) phosphate + CoA + H+ | cytosol | - | G-58749 or EG11198 | -
_NAG1P_URIDYLTRANS_RXN | UTP + 1-(N-acetyl-alpha-D-glucosamine) phosphate + H+ ⇌ UDP-N-acetyl-D-glucosamine + Diphosphate | cytosol | - | YDL103C or G-10033 or G-14920 or AT2G35020 or G-58749 or EG11198 | -
_UDPNACETYLGLUCOSAMENOLPYRTRANS_RXN | UDP-N-acetyl-D-glucosamine + Phosphoenolpyruvate ⇌ BEGZZYPUNCJHKP-DBYWSUQTSA-K + Phosphate | cytosol | - | G185E-5489 or G-11844 or G-11845 or EG11358 | -
_UDPNACETYLMURAMATEDEHYDROG_RXN | H+ + NADPH + BEGZZYPUNCJHKP-DBYWSUQTSA-K → NADP+ + NQBRVZNDBBMBLJ-MQTLHLSBSA-K | cytosol | - | G-9474 or G185E-4610 or EG11205 | -
_UDP_N_ACETYLGLUCOSAMINE_4_EPIMERASE_RXN | UDP-N-acetyl-D-glucosamine ⇌ LFTYTUAZOPRMMI-NESSUJCYSA-L | cytosol | - | BSU38860 or G-10027 or G-10028 or HS04117 or G-10034 or G-44735 or G185E-7913 | -
_111136_RXN | 2 NAD+ + UDP-N-acetyl-D-glucosamine + H2O ⇌ 2 NADH + 3 H+ + (2S,3S,4R,5R,6R)-5-acetamido-6-({[({[(2R,3S,4R,5R)-5-(2,4-dioxo-3,4-dihydropyrimidin-1(2H)-yl)-3,4-dihydroxytetrahydrofuran-2-yl]methoxy}phosphinato)oxy]phosphinato}oxy)-3,4-dihydroxytetrahydro-2H-pyran-2-carboxylate | cytosol | - | G-15292 or G-17654 | -
_RXN_13585 | (2S,3S,4R,5R,6R)-5-acetamido-6-({[({[(2R,3S,4R,5R)-5-(2,4-dioxo-3,4-dihydropyrimidin-1(2H)-yl)-3,4-dihydroxytetrahydrofuran-2-yl]methoxy}phosphinato)oxy]phosphinato}oxy)-3,4-dihydroxytetrahydro-2H-pyran-2-carboxylate + NAD+ ⇌ FQYJGWJSECSVLP-AZKAKUJRSA-K + NADH + H+ | cytosol | - | G-15293 | -
_RXN_13596 | FQYJGWJSECSVLP-AZKAKUJRSA-K + L-Glutamate → (2S,3S,4R,5R,6R)-5-(acetylamino)-4-ammonio-6-({[({[(2R,3S,4R,5R)-5-(2,4-dioxo-3,4-dihydropyrimidin-1(2H)-yl)-3,4-dihydroxytetrahydrofuran-2-yl]methoxy}phosphinato)oxy]phosphinato}oxy)-3-hydroxytetrahydro-2H-pyran-2-carboxylate + 2-Oxoglutarate | cytosol | - | G-15294 | -
_GLUTAMATESYN_RXN | 2-Oxoglutarate + L-Glutamine + NADPH + H+ → 2 L-Glutamate + NADP+ | cytosol | - | EG10403 or EG10404 or G-9964 or G-9965 or G-9961 or G-9960 or G-9959 | -
_GMP_SYN_GLUT_RXN | (9-D-Ribosylxanthine)-5'-phosphate + H2O + L-Glutamine + ATP ⇌ 2 H+ + L-Glutamate + GMP + Diphosphate + AMP | cytosol | - | EG10420 or YMR217W | -
_R341_RXN | 2 ATP + Hydrogenobyrinate + 2 L-Glutamine + 2 H2O ⇌ 2 ADP + Hydrogenobyrinate a,c diamide + 2 L-Glutamate + 2 H+ + 2 Phosphate | cytosol | - | G-487 | -
_R342_RXN | Hydrogenobyrinate a,c diamide + Co2+ + ATP + H2O ⇌ 3 H+ + Cob(II)yrinate a,c diamide + ADP + Phosphate | cytosol | - | G-491 or G-492 or G-504 | -
_RXN_19344 | Cob(II)yrinate a,c diamide + a ⇌ cob(II)yrinate a,c-diamide-[corrinoid adenosyltranferase] | cytosol | - | G-10061 or G-505 | -
_R343_RXN | 2 cob(II)yrinate a,c-diamide-[corrinoid adenosyltranferase] + FADH2 ⇌ 2 cob(I)yrinate a,c-diamide-[corrinoid adenosyltranferase] + FAD + 2 H+ | cytosol | - | G-10072 or G-11349 | -
_R344_RXN | 2 ATP + 2 cob(I)yrinate a,c-diamide-[corrinoid adenosyltranferase] ⇌ 2 Adenosyl cobyrinate a,c diamide + 2 a + 2 Inorganic triphosphate | cytosol | - | G-10061 or G-505 | -
_R345_RXN | 4 ATP + Adenosyl cobyrinate a,c diamide + 4 L-Glutamine + 4 H2O ⇌ 4 ADP + Adenosyl-cobyric acid + 4 L-Glutamate + 4 H+ + 4 Phosphate | cytosol | - | G-506 or G-10064 | -
_RXN_6261 | ATP + Adenosyl-cobyric acid + D-1-Aminopropan-2-ol O-phosphate ⇌ ADP + Adenosyl cobinamide phosphate + Phosphate + H+ | cytosol | - | G-10069 or G-501 or G-11344 | -
_COBINAMIDEKIN_RXN | 5'-deoxy-5'-adenosylcobinamide + ATP ⇌ H+ + Adenosyl cobinamide phosphate + ADP | cytosol | - | G-502 or G-10056 | -
_COBINPGUANYLYLTRANS_RXN | H+ + Adenosyl cobinamide phosphate + GTP ⇌ Adenosine-GDP-cobinamide + Diphosphate | cytosol | - | G-502 or G-10056 or G-11343 | -
_COBALAMIN5PSYN_RXN | Adenosine-GDP-cobinamide + N1-(5-Phospho-alpha-D-ribosyl)-5,6-dimethylbenzimidazole ⇌ AdoCbl-5'P + GMP + H+ | cytosol | - | G-10053 or G-503 or G-11345 or EG12150 | -
_RXN_8770 | AdoCbl-5'P + H2O ⇌ Adenosylcobalamin + Phosphate | cytosol | - | G-10054 or G-11342 or G-11341 or G6349 | -
_RXN_7609 | GMP + H2O → Guanosine + Phosphate | cytosol | - | HS01216 or G3O-30218 or G7742 | -
_GUANYL_KIN_RXN | ATP + GMP ⇌ ADP + GDP | cytosol | - | HS07104 or AT2G41880 or YDR454C or EG10965 | -
_63110_RXN | (2R)-(-)-2-hydroxypropylamine + Adenosyl-cobyric acid + ATP → H+ + ADP + Phosphate + 5'-deoxy-5'-adenosylcobinamide | cytosol | - | - | -
_R346_RXN | 5'-deoxy-5'-adenosylcobinamide + H2O → (2R)-(-)-2-hydroxypropylamine + Adenosyl-cobyric acid | cytosol | - | G-11339 or G-11342 | -
_RXN_15003 | L-Glutamate + LysW-C-Terminal-L-Glutamate + ATP → LysW-L-glutamate + ADP + Phosphate + H+ | cytosol | - | G-17812 | -
_RXN_15005 | LysW-L-glutamate + ATP → LysW-L-glutamate-5-phosphate + ADP | cytosol | - | G-17813 | -
_RXN_15006 | LysW-L-glutamate-5-phosphate + NADPH + H+ → LysW-L-glutamate 5-semialdehyde + NADP+ + Phosphate | cytosol | - | G-17814 | -
_RXN0_1863 | UDP-4-keto-pyranose + L-Glutamate → Uridine 5''-diphospho-{beta}-4-deoxy-4-amino-L-arabinose + 2-Oxoglutarate | cytosol | - | G-54971 or G7166 | -
_GLUTAMATE_DEHYDROGENASE_NADP__RXN | NADH + 2-Oxoglutarate + Ammonia + H+ → NAD+ + H2O + L-Glutamate | cytosol | - | G-205 or HS07548 or HS00018 or G-11934 | -
_GLUTAMINESYN_RXN | Ammonia + L-Glutamate + ATP → H+ + L-Glutamine + ADP + Phosphate | cytosol | - | AT5G37600 or AT1G66200 or AT3G17820 or AT5G16570 or AT5G35630 or YPR035W or HS06066 or G-10006 or G-10248 or SYNPCC7942_2156 or SYNPCC7942_2296 or SYNPCC7942_0169 or G-14574 or EG10383 | -
_CARBPSYN_RXN | 2 ATP + L-Glutamine + Bicarbonate + H2O → 2 ADP + Carbamoyl phosphate + L-Glutamate + 2 H+ + Phosphate | cytosol | - | EG10135 or EG10134 or YOR303W or YJR109C or YJL130C or BSU15510 or BSU15520 or HS01483 or G-297 or G-296 | -
_2139_RXN | N2-Acetyl-L-ornithine + Carbamoyl phosphate ⇌ H+ + (2S)-2-(acetylamino)-5-[(aminocarbonyl)amino]pentanoic acid + Phosphate | cytosol | - | G-9346 | -
_RXN_7933 | (2S)-2-(acetylamino)-5-[(aminocarbonyl)amino]pentanoic acid + H2O → L-Citrulline + Acetate | cytosol | - | G-9347 | -
_ASPCARBTRANS_RXN | 1-deoxy-1-(N6-lysino)-D-fructose + Carbamoyl phosphate ⇌ H+ + N-Carbamoyl-L-aspartate + Phosphate | cytosol | - | G-209 or HS01483 or AT3G20330 or BSU15490 or YJL130C or EG10811 or EG10805 | -
_DIHYDROOROT_RXN | H+ + N-Carbamoyl-L-aspartate ⇌ (S)-Dihydroorotate + H2O | cytosol | - | HS01483 or BSU15500 or YLR420W or EG10806 | -
_RXN_14196 | Carbamoyl phosphate + ADP ⇌ Carbamate + ATP | cytosol | - | G-44130 or G-150 | -
_RXN0_5222 | Carbamate + 2 H+ → Ammonia + CO2 | cytosol | - | G-14985 | -
_PABASYN_RXN | Chorismate + L-Glutamine ⇌ 4-amino-4-deoxychorismate + L-Glutamate | cytosol | - | G-58846 or G-12101 or AT2G28880 or G-12529 or EG10682 or EG10683 | -
_ADCLY_RXN | 4-amino-4-deoxychorismate → H+ + 4-Aminobenzoate + Pyruvate | cytosol | - | G-6741 or AT5G57850 or G-27137 or G-27138 or EG11493 | -
_2131_RXN | Pyruvate + (S)-Methylmalonyl-CoA → Oxaloacetate + Propanoyl-CoA | cytosol | - | G-14763 or G-14762 or G-14761 | -
_2_METHYLCITRATE_SYNTHASE_RXN | Propanoyl-CoA + H2O + Oxaloacetate ⇌ (2S,3S)-2-hydroxybutane-1,2,3-tricarboxylic acid + CoA + H+ | cytosol | - | G-479 or G-10391 or G6198 | -
_RXN_8979 | (2S,3S)-2-hydroxybutane-1,2,3-tricarboxylic acid ⇌ H2O + (2E)-but-2-ene-1,2,3-tricarboxylic acid | cytosol | - | G-10386 | -
_RXN_8977 | (2E)-but-2-ene-1,2,3-tricarboxylic acid → Cis-2-Methylaconitate | cytosol | - | G-10387 | -
_42199_RXN | Cis-2-Methylaconitate + H2O ⇌ (2S,3R)-3-Hydroxybutane-1,2,3-tricarboxylate | cytosol | - | G-10384 or G-10385 or EG12316 | -
_METHYLISOCITRATE_LYASE_RXN | (2S,3R)-3-Hydroxybutane-1,2,3-tricarboxylate ⇌ Succinate + Pyruvate | cytosol | - | G-507 or G-10392 or G6196 | -
_L_LACTATE_DEHYDROGENASE_RXN | Pyruvate + NADH + H+ ⇌ L-Lactate + NAD+ | cytosol | - | G-214 or G-152 or G-6661 or G-9036 or G-9948 or G-9976 | -
_PYRUVATE_CARBOXYLASE_RXN | Pyruvate + Bicarbonate + ATP → H+ + Oxaloacetate + ADP + Phosphate | cytosol | - | G-7701 or G-11109 or G-11110 or G-10390 or G-11108 or G-11107 or HS10697 | -
_RXN_7743 | Acetyl-CoA + Pyruvate + H2O → H+ + (2R)-2-Hydroxy-2-methylbutanedioate + CoA | cytosol | - | G-9230 or G-9235 | -
_R_2_METHYLMALATE_DEHYDRATASE_RXN | (2R)-2-Hydroxy-2-methylbutanedioate ⇌ Citraconate + H2O | cytosol | - | G-9233 or G-9232 or G-10404 or G-10403 | -
_RXN_7744 | Citraconate + H2O ⇌ D-erythro-3-Methylmalate | cytosol | - | G-9233 or G-9232 or G-10404 or G-10403 | -
_RXN_7745 | D-erythro-3-Methylmalate + NAD+ → 2-Oxobutanoate + CO2 + NADH | cytosol | - | G-9234 or G-10405 | -
_ACETOLACTSYN_RXN | H+ + 2 Pyruvate → (S)-2-Acetolactate + CO2 | cytosol | - | G-6663 or G-9238 or G-9236 or G-11666 or G-34518 or G-34519 or EG10501 or G8221 or EG10502 or EG10494 or EG10499 or EG10500 | -
_ACETOLACTREDUCTOISOM_RXN | (S)-2-Acetolactate + NADPH + H+ → (R)-2,3-Dihydroxy-3-methylbutanoate + NADP+ | cytosol | - | G-34522 or EG10495 | -
_DIHYDROXYISOVALDEHYDRAT_RXN | (R)-2,3-Dihydroxy-3-methylbutanoate → 3-Methyl-2-oxobutanoate + H2O | cytosol | - | G-9240 or G-34523 or EG10496 | -
_3_CH3_2_OXOBUTANOATE_OH_CH3_XFER_RXN | 3-Methyl-2-oxobutanoate + 5,10-Methylenetetrahydrofolate + H2O ⇌ 2-Dehydropantoate + 5,6,7,8-Tetrahydrofolate | cytosol | - | AT2G46110 or AT3G61530 or YBR176W or EG11675 | -
_2_DEHYDROPANTOATE_REDUCT_RXN | H+ + 2-Dehydropantoate + NADPH ⇌ (R)-Pantoate + NADP+ | cytosol | - | G-16015 or EG10495 or G6239 | -
_PANTOATE_BETA_ALANINE_LIG_RXN | Beta-Alanine + (R)-Pantoate + ATP → H+ + (R)-Pantothenate + Diphosphate + AMP | cytosol | - | G-7143 or AT5G48840 or YIL145C or EG11746 | -
_PANTOTHENATE_KIN_RXN | (R)-Pantothenate + ATP ⇌ H+ + D-4'-Phosphopantothenate + ADP | cytosol | - | AT1G60440 or AT4G32180 or YDR531W or HS07852 or HS04372 or HS13177 or HS08249 or HP0862 or EG10922 | -
_P_PANTOCYSLIG_RXN | D-4'-Phosphopantothenate + L-Cysteine + CTP → H+ + N-((R)-4-Phosphopantothenoyl)-L-cysteine + Diphosphate + CMP | cytosol | - | EG10004 | -
_P_PANTOCYSDECARB_RXN | H+ + N-((R)-4-Phosphopantothenoyl)-L-cysteine → (2R)-2-Hydroxy-N-(3-((2-mercaptoethyl)amino)-3-oxopropyl)-3,3-dimethyl-4-(phosphonooxy)butanamide + CO2 | cytosol | - | AT3G18030 or YKR072C or YOR054C or YKL088W or HS13735 or EG10004 | -
_PANTEPADENYLYLTRAN_RXN | H+ + (2R)-2-Hydroxy-N-(3-((2-mercaptoethyl)amino)-3-oxopropyl)-3,3-dimethyl-4-(phosphonooxy)butanamide + ATP → Dephospho-CoA + Diphosphate | cytosol | - | AT2G18250 or YGR277C or HS00931 or EG11190 | -
_DEPHOSPHOCOAKIN_RXN | Dephospho-CoA + ATP → H+ + CoA + ADP | cytosol | - | AT2G27490 or YDR196C or HS00931 or EG12312 | -
_RXN_2881 | Formaldehyde + 5,6,7,8-Tetrahydrofolate → 5,10-Methylenetetrahydrofolate + H2O | cytosol | - | - | -
_RXN0_1862 | 10-Formyltetrahydrofolate + Uridine 5''-diphospho-{beta}-4-deoxy-4-amino-L-arabinose ⇌ H+ + 5,6,7,8-Tetrahydrofolate + Uridine 5''-diphospho-{beta}-4-deoxy-4-formamido-L-arabinose | cytosol | - | G7168 | -
_RXN_7643 | 3-Methyl-2-oxobutanoate + H+ → 2 methylpropanal + CO2 | cytosol | - | G-10082 or YGR087C or YLR134W or YLR044C | -
_RXN_7657 | H+ + 2 methylpropanal + NADH ⇌ Isobutyl alcohol + NAD+ | cytosol | - | YDL168W or YOL086C or YMR303C or YMR083W or YGL256W or YBR145W | -
_2_ISOPROPYLMALATESYN_RXN | 3-Methyl-2-oxobutanoate + Acetyl-CoA + H2O ⇌ H+ + 3-Carboxy-3-hydroxy-4-methylpentanoate + CoA | cytosol | - | EG11226 | -
_3_ISOPROPYLMALISOM_RXN | 3-Carboxy-3-hydroxy-4-methylpentanoate ⇌ 2-Isopropylmaleate + H2O | cytosol | - | G-9233 or G-9232 or G-10404 or G-10403 or G-14983 | -
_RXN_8991 | 2-Isopropylmaleate + H2O ⇌ 3-Carboxy-2-hydroxy-4-methylpentanoate | cytosol | - | G-9233 or G-9232 or G-10404 or G-10403 | -
_3_ISOPROPYLMALDEHYDROG_RXN | 3-Carboxy-2-hydroxy-4-methylpentanoate + NAD+ ⇌ 3-Carboxy-4-methyl-2-oxopentanoate + NADH + H+ | cytosol | - | YCL018W or AT5G14200 or G-9234 or G-10405 or G-16018 or G6986 or EG11577 | -
_RXN_7800 | H+ + 3-Carboxy-4-methyl-2-oxopentanoate → 4-Methyl-2-oxopentanoate + CO2 | cytosol | - | YCL018W or AT5G14200 or G-9234 or G-10405 or G-16018 or G6986 or EG11577 | -
_ACETOLACTATE_DECARBOXYLASE_RXN | H+ + (S)-2-Acetolactate → R Acetoin + CO2 | cytosol | - | G-6681 or G-6682 or G-15409 | -
_VALINE_PYRUVATE_AMINOTRANSFER_RXN | Pyruvate + L-Valine → L-Alanine + 3-Methyl-2-oxobutanoate | cytosol | - | EG10107 | -
_BM_Amino_Acids | 0.000475423 L-Alanine + 0.000225199 L-Arginine + 0.000236767 L-Asparagine + 0.000279267 1-deoxy-1-(N6-lysino)-D-fructose + 4.5895e-05 L-Cysteine + 0.000416293 L-Glutamate + 0.000178292 L-Glutamine + 9.11846e-05 L-Histidine + 0.000469657 Glycine + 0.00024788 L-Isoleucine + 0.000364381 L-Leucine + 0.000263043 L-Lysine + 0.000183731 L-Phenylalanine + 0.000206267 L-Proline + 0.000221448 L-Serine + 0.000253423 L-Threonine + 7.34606e-05 L-Tryptophan + 0.000130224 L-Tyrosine + 0.000350543 L-Valine → Amino_Acids | cytosol | - | - | -
_RXN_12735 | (4S)-4-hydroxy-2-ketohexanoate ⇌ Pyruvate + Propanal | cytosol | - | G-14734 or G-14748 or G185E-7811 | -
_RXN_13198 | Propanal + NADH + H+ → 1-Propanol + NAD+ | cytosol | - | STM2052 or G3O-32155 | -
_RXN_12736 | Propanal + CoA + NAD+ → Propanoyl-CoA + NADH + H+ | cytosol | - | G-14733 or G-14749 or G185E-7812 or STM2051 | -
_RXN_8961 | L-erythro-3-methylmalyl-CoA ⇌ Glyoxylate + Propanoyl-CoA | cytosol | - | G-10359 or G-10372 or G-12545 or G-54992 | -
_SERINE_GLYOXYLATE_AMINOTRANSFERASE_RXN | Glyoxylate + L-Serine ⇌ Glycine + Hydroxypyruvate | cytosol | - | G-3301 or G-3286 or AGT1 | -
_5_AMINOLEVULINIC_ACID_SYNTHASE_RXN | H+ + Glycine + Succinyl-CoA → CO2 + CoA + 5-Amino-4-oxopentanoate | cytosol | - | G-9025 or G-10074 or HS08311 or HS00424 or G-34494 | -
_GLYRIBONUCSYN_RXN | 5-Phospho-beta-D-ribosylamine + ATP + Glycine ⇌ H+ + ADP + Phosphate + N1-(5-Phospho-D-ribosyl)glycinamide | cytosol | - | YGL234W or HS08358 or EG10792 | -
_GLYCINE__TRNA_LIGASE_RXN | TRNA(Gly) + Glycine + ATP ⇌ Glycyl-tRNA(Gly) + Diphosphate + AMP | cytosol | - | EG10409 or EG10410 | -
_GLUTATHIONE_SYN_RXN | Glycine + Gamma-L-Glutamyl-L-cysteine + ATP ⇌ Reduced glutathione + ADP + Phosphate + H+ | cytosol | - | HS02174 or G-7662 or AT5G27380 or G-63035 or EG10419 | -
_RXN_2961 | Formaldehyde + Reduced glutathione ⇌ Hydroxymethylglutathione | cytosol | - | G-3142 | -
_RXN_2962 | Hydroxymethylglutathione + NAD+ → S-Formylglutathione + NADH + H+ | cytosol | - | G-3141 or G-3121 or YDL168W or HS10601 or EG50010 | -
_S_FORMYLGLUTATHIONE_HYDROLASE_RXN | S-Formylglutathione + H2O → H+ + Formate + Reduced glutathione | cytosol | - | G-3143 or EG12026 or G6208 | -
_GLYOXI_RXN | Methylglyoxal + Reduced glutathione → (R)-S-Lactoylglutathione | cytosol | - | YML004C or G-9881 or G6891 | -
_GLYOXII_RXN | (R)-S-Lactoylglutathione + H2O → H+ + Reduced glutathione + D-Lactate | cytosol | - | YDR272W or EG12026 or G6475 or G6099 | -
_HYDROXYPYRUVATE_REDUCTASE_RXN | Hydroxypyruvate + NADH + H+ ⇌ (R)-Glycerate + NAD+ | cytosol | - | G-2881 or G-3341 or HS06275 or AT1G12550 or AT1G79870 | -
_GKI_RXN | (R)-Glycerate + ATP → H+ + D-Glycerate 2-phosphate + ADP | cytosol | - | G-80400 or G-3281 or G-11773 or G6283 or EG11175 | -
_TSA_REDUCT_RXN | 2 Hydroxy 3 oxopropanoate + NADH + H+ ⇌ (R)-Glycerate + NAD+ | cytosol | - | EG11176 | -
_GLYCERATE_DEHYDROGENASE_RXN | H+ + Hydroxypyruvate + NADH ⇌ (R)-Glycerate + NAD+ | cytosol | - | AT1G68010 | -
_GLY3KIN_RXN | (R)-Glycerate + ATP → H+ + 3-Phospho-D-glycerate + ADP | cytosol | - | AT1G80380 | - Closed in the default model.
_MALYL_COA_LYASE_RXN | (3S)-3-Carboxy-3-hydroxypropanoyl-CoA ⇌ Glyoxylate + Acetyl-CoA | cytosol | - | G-2882 or G-10359 or G-10372 or G-12545 or G-54992 or G-12554 | -
_R102_RXN | L-2,4-Diaminobutanoate + Acetyl-CoA ⇌ H+ + (2S)-2-azaniumyl-4-acetamidobutanoate + CoA | cytosol | - | G-131 | -
_R103_RXN | (2S)-2-azaniumyl-4-acetamidobutanoate → Ectoine + H2O | cytosol | - | G-132 | -
_BM_Ectoine | 0.000106 Ectoine → Ectoine | cytosol | - | - | -
_RXN_3641 | 3-Oxoadipyl-CoA + CoA ⇌ Succinyl-CoA + Acetyl-CoA | cytosol | - | G-2292 or G-9823 or G-12263 or G6718 | -
_RXN_2802 | 2 Acetyl-CoA + CO2 + ETF-Oxidized + 2 NADPH + 2 H+ → CoA + ETF-Reduced + Glyoxylate + 2 NADP+ + Propanoyl-CoA | cytosol | - | - | - Closed in the default model.
_PTAALT_RXN | Propanoyl-CoA + Phosphate ⇌ Propanoyl phosphate + CoA | cytosol | - | STM2047 or EG20173 | -
_PROPKIN_RXN | ADP + Propanoyl phosphate → ATP + CH3-CH2-COO(-) | cytosol | - | STM2057 or EG10027 or EG11172 | -
_PROPIONYL_COA_CARBOXY_RXN | ATP + Propanoyl-CoA + Bicarbonate → H+ + (S)-Methylmalonyl-CoA + Phosphate + ADP | cytosol | - | G-6602 or G-6601 or G-10361 or G-10360 or G-10369 or G-10368 or G-10367 or G-10474 or G-10475 or G-10476 or G-12553 or G-15070 or G-15071 or HS03736 or HS10893 | -
_METHYLMALONYL_COA_EPIM_RXN | (R)-Methylmalonyl-CoA ⇌ (S)-Methylmalonyl-CoA | cytosol | - | G-9956 or G-10485 or G-15072 or HS13124 or G-43891 | -
_RXN_8889 | Acetyl-CoA + Gamma-hydroxybutyrate → Acetate + 4-Hydroxybutanoyl-CoA | cytosol | - | G-10254 or G-10270 | -
_RXN_8890 | 4-Hydroxybutanoyl-CoA → Crotonoyl-CoA + H2O | cytosol | - | G-54996 or G-10490 or G-10271 | -
_RXN_8957 | Crotonoyl-CoA + CO2 + NADPH → (2S)-2-ethylmalonyl-CoA + NADP+ | cytosol | - | G-10363 or G-54993 | -
_RXN_16391 | (2S)-2-ethylmalonyl-CoA → (2R)-ethylmalonyl-CoA | cytosol | - | G-43891 | -
_RXN_8958 | (2R)-ethylmalonyl-CoA → (2S)-methylsuccinyl-CoA | cytosol | - | G-43890 | -
_RXN_8959 | (2S)-methylsuccinyl-CoA + ETF-Oxidized + H+ → 2-methylfumaroyl-CoA + ETF-Reduced | cytosol | - | G-43889 | -
_RXN_8960 | 2-methylfumaroyl-CoA + H2O ⇌ L-erythro-3-methylmalyl-CoA | cytosol | - | G-10358 or G-12550 or G-15079 | -
_ACETYL_COA_ACETYLTRANSFER_RXN | 2 Acetyl-CoA ⇌ Acetoacetyl-CoA + CoA | cytosol | - | EG11672 or G-44561 or G-17752 or AT5G48230 or AT5G47720 or G-14620 or G-15031 or G-10356 or G-10255 or HS01167 or HS04399 or G-9968 or YPL028W or G-96 or G-80394 or G-80637 | -
_RXN_12235 | CPD-13163 + Acetyl-CoA ⇌ H+ + GDP-2,4-diacetamido-2,4,6-trideoxy-alpha-D-glucopyranose(2-) + CoA | cytosol | - | G-12620 | -
_RXN_12236 | GDP-2,4-diacetamido-2,4,6-trideoxy-alpha-D-glucopyranose(2-) + H2O → 2,4-diacetamido-2,4,6-trideoxy-alpha-D-mannopyranose + GDP + H+ | cytosol | - | G-12621 | -
_RXN_12238 | 2,4-diacetamido-2,4,6-trideoxy-alpha-D-mannopyranose + Phosphoenolpyruvate + H2O → (6S)-5-acetamido-6-[(1R,2R)-1-acetamido-2-hydroxypropyl]-3,5-dideoxy-alpha-L-threo-hex-2-ulopyranosonate + Phosphate | cytosol | - | G-12622 or G-15417 | -
_RXN_12239 | CTP + (6S)-5-acetamido-6-[(1R,2R)-1-acetamido-2-hydroxypropyl]-3,5-dideoxy-alpha-L-threo-hex-2-ulopyranosonate → CMP-N,N-diacetyllegionaminate + Diphosphate | cytosol | - | G-12623 or G-15418 | -
_RXN_8807 | Succinate + Acetyl-CoA → Succinyl-CoA + Acetate | cytosol | - | G-10131 or G-10253 or G-15976 or G-17807 | -
_METHYLMALONYL_COA_MUT_RXN | Succinyl-CoA ⇌ (R)-Methylmalonyl-CoA | cytosol | - | G-9958 or G-9957 or G-10362 or G-10487 or G-10486 or G-15077 or G-15078 or HS07322 or EG11444 | -
_SUCCCOASYN_RXN | Succinate + CoA + ATP ⇌ Succinyl-CoA + ADP + Phosphate | cytosol | - | G-10133 or G-10132 or G-10138 or G-10137 or HS08877 or HS06116 or G185E-5106 or G185E-5107 or G-18025 or G-18026 or EG10981 or EG10982 | -
_RXN_10085 | Succinyl-CoA + 4-Methyl-3-oxoadipate → Succinate + 4-methyl-3-ketoadipyl-CoA | cytosol | - | - | -
_RXN_10086 | 4-methyl-3-ketoadipyl-CoA + CoA → (2S)-methylsuccinyl-CoA + Acetyl-CoA | cytosol | - | - | -
_TDPFUCACTRANS_RXN | UIVJXHWSIFBBCY-FQLHZTMTSA-M + Acetyl-CoA ⇌ H+ + YHXQWYBLXUELDA-HYPDDMKDSA-L + CoA | cytosol | - | EG11455 | -
_RXN0_6512 | 3-oxo-5,6-dehydrosuberyl-CoA + CoA ⇌ (E)-3,4-dehydroadipoyl-CoA + Acetyl-CoA | cytosol | - | G-12263 or HS00752 or YIL160C or G6718 | -
_231180_RXN | Acetyl-CoA + Malonyl-[acyl-carrier protein] + H+ ⇌ an acetoacetyl-[acp] + CoA + CO2 | cytosol | - | G-8322 or G185E-6762 or G-15300 or EG10277 | -
_HOMOSERINE_O_ACETYLTRANSFERASE_RXN | L-Homoserine + Acetyl-CoA ⇌ O Acetyl L homoserine + CoA | cytosol | - | YNL277W or G-7084 or G-7144 or G-15490 | -
_ACETYLHOMOSER_CYS_RXN | O Acetyl L homoserine + Hydrogen sulfide → H+ + L-Homocysteine + Acetate | cytosol | - | YLR303W or G-7085 or G18NG-10215 | -
_HOMOCYSMET_RXN | 5 Methyltetrahydropteroyltri L glutamate + L-Homocysteine → Tetrahydropteroyltri L glutamate + L-Methionine | cytosol | - | YER091C or G-7121 or AT5G17920 or AT3G03780 or G-9131 or G18NG-10711 or G-11130 or EG10584 | -
_RXN_13589 | (2S,3S,4R,5R,6R)-5-(acetylamino)-4-ammonio-6-({[({[(2R,3S,4R,5R)-5-(2,4-dioxo-3,4-dihydropyrimidin-1(2H)-yl)-3,4-dihydroxytetrahydrofuran-2-yl]methoxy}phosphinato)oxy]phosphinato}oxy)-3-hydroxytetrahydro-2H-pyran-2-carboxylate + Acetyl-CoA ⇌ GZLIMKLKXDFTJR-LTMKHLKMSA-N + CoA + H+ | cytosol | - | G-15295 | -
_51323_RXN | GZLIMKLKXDFTJR-LTMKHLKMSA-N ⇌ GZLIMKLKXDFTJR-ZVWGYSLJSA-N | cytosol | - | G-15296 | -
_SERINE_O_ACETTRAN_RXN | L-Serine + Acetyl-CoA ⇌ O-Acetyl-L-serine + CoA | cytosol | - | AT3G13110 or AT1G55920 or AT5G56760 or G-16007 or EG10187 | -
_ACSERLY_RXN | O-Acetyl-L-serine + Hydrogen sulfide → L-Cysteine + Acetate + H+ | cytosol | - | AT4G14880 or AT2G43750 or AT3G59760 or G-16008 or G-58359 or EG10193 or EG10192 | -
_CYSTEINE__TRNA_LIGASE_RXN | TRNA(Cys) + L-Cysteine + ATP ⇌ L-Cysteinyl-tRNA(Cys) + Diphosphate + AMP | cytosol | - | EG10196 | -
_GLUTCYSLIG_RXN | L-Glutamate + L-Cysteine + ATP ⇌ Gamma-L-Glutamyl-L-cysteine + ADP + Phosphate + H+ | cytosol | - | G-7664 or G-7663 or HS00434 or HS00071 or AT4G23100 or G-14594 or G-15982 or G-63034 or EG10418 | -
_RXN_12588 | Unsulfurated-Sulfur-Acceptors + L-Cysteine → L-Alanine + S-sulfanyl-[sulfur acceptor] | cytosol | - | G6906 or G3O-29283 or BSU29590 or HS01304 or G7325 | -
_RXN_2425 | (E)-3,4-dehydroadipoyl-CoA + H2O ⇌ (3S)-3-Hydroxyadipyl-CoA | cytosol | - | G-12264 | -
_RXN0_2044 | (3S)-3-Hydroxyadipyl-CoA + NAD+ ⇌ H+ + 3-Oxoadipyl-CoA + NADH | cytosol | - | G6716 | -
_RXN_2424 | 3'-phosphoadenosine 5'-{3-[(3R)-4-({3-[(2-{[(3Z)-5-carboxypent-3-enoyl]sulfanyl}ethyl)amino]-3-oxopropyl}amino)-3-hydroxy-2,2-dimethyl-4-oxobutyl] dihydrogen diphosphate} ⇌ (E)-3,4-dehydroadipoyl-CoA | cytosol | - | - | -
_3_OXOADIPATE_COA_TRANSFERASE_RXN | Succinyl-CoA + 3-Oxoadipate → Succinate + 3-Oxoadipyl-CoA | cytosol | - | G-2291 or G-2290 | -
_2_METHYLCITRATE_DEHYDRATASE_RXN | (2S,3S)-2-hydroxybutane-1,2,3-tricarboxylic acid → Cis-2-Methylaconitate + H2O | cytosol | - | G-10383 or G6199 | -
_H2PTEROATESYNTH_RXN | 6-hydroxymethyl-dihydropterin pyrophosphate + 4-Aminobenzoate → 4-{[(2-amino-4-oxo-3,4,7,8-tetrahydropteridin-6-yl)methyl]amino}benzoate + Diphosphate | cytosol | - | G-6819 or G-34502 or EG50011 | -
_DIHYDROFOLATESYNTH_RXN | L-Glutamate + 4-{[(2-amino-4-oxo-3,4,7,8-tetrahydropteridin-6-yl)methyl]amino}benzoate + ATP ⇌ H+ + 7,8-Dihydrofolate + Phosphate + ADP | cytosol | - | AT5G41480 or HS06237 or EG10327 | -
_CTPSYN_RXN | ATP + UTP + L-Glutamine + H2O ⇌ 2 H+ + ADP + Phosphate + CTP + L-Glutamate | cytosol | - | EG10810 or BSU37150 or HS00585 or HS10382 | -
_CDPDIGLYSYN_RXN | CTP + a 1,2-diacyl-sn-glycerol 3-phosphate + H+ ⇌ CDP-diacylglycerol(2-) + Diphosphate | cytosol | - | AT1G62430 or AT5G04490 or HS08895 or HS02232 or G-44706 or EG10139 | -
_PHOSPHAGLYPSYN_RXN | CDP-diacylglycerol(2-) + Glycerol 3-phosphate ⇌ CMP + Phosphatidylglycerophosphate (Ecoli) + H+ | cytosol | - | AT2G39290 or AT3G55030 or HS01560 or G-44705 or EG10706 | -
_PGPPHOSPHA_RXN | Phosphatidylglycerophosphate (Ecoli) + H2O ⇌ 1,2-diacyl-sn-glycero-3-phospho-(1'-sn-glycerol) + Phosphate | cytosol | - | G-44708 or EG10705 or EG11371 or EG10704 | -
_RXN0_7012 | 1,2-diacyl-sn-glycero-3-phospho-(1'-sn-glycerol) + L-1-PHOSPHATIDYL-ETHANOLAMINE ⇌ Cardiolipin + Ethanolamine | cytosol | - | G6551 | -
_BM_Phospholipids | 8e-06 Phosphatidylserine + 0.000107006 L-1-PHOSPHATIDYL-ETHANOLAMINE + 3.5e-06 16:1 + 1.1e-05 Cardiolipin + 3.46667e-05 1,2-diacyl-sn-glycero-3-phospho-(1'-sn-glycerol) → Phospholipids | cytosol | - | - | -
_CARDIOLIPSYN_RXN | 2 1,2-diacyl-sn-glycero-3-phospho-(1'-sn-glycerol) → Cardiolipin + Glycerol | cytosol | - | G6406 or EG11608 | -
_PHOSPHASERSYN_RXN | CDP-diacylglycerol(2-) + L-Serine ⇌ CMP + Phosphatidylserine + H+ | cytosol | - | G-9858 or G-11081 or EG10781 | -
_PHOSPHASERDECARB_RXN | Phosphatidylserine + H+ ⇌ L-1-PHOSPHATIDYL-ETHANOLAMINE + CO2 | cytosol | - | HS01985 or AT5G57190 or AT4G25970 or AT4G16700 or EG10775 | -
_RXN_12195 | H2O + CTP → H+ + Phosphate + CDP | cytosol | - | HS06064 or G-15527 | -
_CDPKIN_RXN | CDP + ATP → CTP + ADP | cytosol | - | HS04463 or HS00300 or AT4G09320 or YKL067W or EG10650 or EG10032 | -
_BM_RNA | 4.13333e-05 ATP + 6.75257e-05 UTP + 6.78765e-05 CTP + 8.75243e-05 GTP → RNA | cytosol | - | - | -
_RXN_11832 | ATP + CMP ⇌ ADP + CDP | cytosol | - | G-180 or HS08663 or AT5G26667 or YKL024C or EG11265 | -
_RXN_8953 | GDP-4-dehydro-6-deoxy-D-mannose + L-Glutamate ⇌ GDP-4-amino-4,6-dideoxy-alpha-D-mannose(1-) + 2-Oxoglutarate | cytosol | - | G-10346 | -
_PUTTRANSAM_RXN | Putrescine + 2-Oxoglutarate → 4-Aminobutanal + L-Glutamate | cytosol | - | G7596 | -
_AMINOBUTDEHYDROG_RXN | 4-Aminobutanal + NAD+ + H2O → 4-Aminobutanoate + NADH + 2 H+ | cytosol | - | G-5 or AT3G48170 or HS06992 or EG10036 or G6755 | -
_RXN_8954 | GDP-4-dehydro-6-deoxy-D-mannose + L-Glutamate → 2-GDP-(2S,3S,6R)-3-hydroxy-5-amino-6-methyl-3,6-dihydro-2H-pyran + 2-Oxoglutarate + H2O + H+ | cytosol | - | G-10352 | -
_RXN_15217 | H+ + 2-GDP-(2S,3S,6R)-3-hydroxy-5-amino-6-methyl-3,6-dihydro-2H-pyran ⇌ 2-GDP-(2S,3S,6R)-3-hydroxy-5-imino-6-methyloxane | cytosol | - | - | -
_RXN_15218 | 2-GDP-(2S,3S,6R)-3-hydroxy-5-imino-6-methyloxane + H2O ⇌ ACAXSHCRYZSKNE-FFJBUIDMSA-L + Ammonia | cytosol | - | - | -
_RXN_8955 | ACAXSHCRYZSKNE-FFJBUIDMSA-L + NADH + H+ ⇌ GDP-beta-L-colitose + NAD+ | cytosol | - | G-10353 | -
_RXN0_3901 | Putrescine + L-Glutamate + ATP ⇌ H+ + N(5)-(4-aminobutyl)-L-glutamine + ADP + Phosphate | cytosol | - | G6644 | -
_RXN0_3921 | N(5)-(4-aminobutyl)-L-glutamine + H2O + O2 → Gamma-glutamyl-gamma-butyraldehyde + Hydrogen peroxide + Ammonia | cytosol | - | EG11822 | -
_RXN0_3922 | Gamma-glutamyl-gamma-butyraldehyde + NAD+ + H2O → Gamma-glutamyl-gamma aminobutyric acid + NADH + 2 H+ | cytosol | - | EG10036 | -
_RXN0_3942 | Gamma-glutamyl-gamma aminobutyric acid + H2O → L-Glutamate + 4-Aminobutanoate | cytosol | - | G6645 | -
_RXN_11103 | ATP + L-Glutamate + 5,6,7,8-tetrahydromethanopterin → H+ + Tetrahydrosarcinapterin + ADP + Phosphate | cytosol | - | G-11705 | -
_GLUTAMIDOTRANS_RXN | 5-[(5-phospho-1-deoxyribulos-1-ylamino)methylideneamino]-1-(5-phosphoribosyl)imidazole-4-carboxamide + L-Glutamine → H+ + L-Glutamate + D-erythro-1-(Imidazol-4-yl)glycerol 3-phosphate + 5-Amino-1-(5-Phospho-D-ribosyl)imidazole-4-carboxamide | cytosol | - | EG10450 or EG10448 or AT4G26900 or G-219 or G-220 | -
_IMIDPHOSDEHYD_RXN | D-erythro-1-(Imidazol-4-yl)glycerol 3-phosphate → 3-(Imidazol-4-yl)-2-oxopropyl phosphate + H2O | cytosol | - | G-211 or AT3G22425 or EG10445 | -
_PRPPAMIDOTRANS_RXN | 5-Phospho-alpha-D-ribose 1-diphosphate + L-Glutamine + H2O → 5-Phospho-beta-D-ribosylamine + Diphosphate + L-Glutamate | cytosol | - | YMR300C or HS05157 or EG10794 | -
_NAD_SYNTH_GLN_RXN | ATP + Deamino-NAD+ + L-Glutamine + H2O → H+ + L-Glutamate + AMP + Diphosphate + NAD+ | cytosol | - | YHR074W or HS10587 or EG10663 | -
_GLUTAMINE__TRNA_LIGASE_RXN | TRNA(Gln) + L-Glutamine + ATP ⇌ L-Glutaminyl-tRNA(Gln) + Diphosphate + AMP | cytosol | - | G-10742 or EG10390 | -
_ANTHRANSYN_RXN | Chorismate + L-Glutamine → H+ + Anthranilate + L-Glutamate + Pyruvate | cytosol | - | G-239 or G-238 or G-2664 or G-2663 or G-10719 or G-12314 or G-12315 or G-12316 or G-12317 or EG11027 or EG11028 | -
_PRTRANS_RXN | Anthranilate + 5-Phospho-alpha-D-ribose 1-diphosphate → N-(5-Phospho-D-ribosyl)anthranilate + Diphosphate | cytosol | - | G-239 or EG11027 | -
_PRAISOM_RXN | N-(5-Phospho-D-ribosyl)anthranilate ⇌ 1-(2-Carboxyphenylamino)-1-deoxy-D-ribulose 5-phosphate | cytosol | - | G-231 or G-34499 or EG11026 | -
_IGPSYN_RXN | H+ + 1-(2-Carboxyphenylamino)-1-deoxy-D-ribulose 5-phosphate → C'-(3-Indolyl)-glycerol 3-phosphate + CO2 + H2O | cytosol | - | G-232 or G-2641 or G-2662 or EG11026 | -
_RXN0_2381 | C'-(3-Indolyl)-glycerol 3-phosphate ⇌ Indole + Glyceraldehyde 3-phosphate | cytosol | - | G-233 or G-2621 or G-7842 or G-7841 or EG11024 | -
_F16ALDOLASE_RXN | 1,6-di-O-phosphono-beta-D-fructofuranose ⇌ Dihydroxyacetone phosphate + Glyceraldehyde 3-phosphate | cytosol | - | G-402 or G-403 or G-198 or G-9173 or G-17679 or G-17678 or G-9937 or G-11159 or G-11161 or HS03200 or HS07647 or HS06234 or EG10282 or G7129 | -
_SEDOBISALDOL_RXN | Dihydroxyacetone phosphate + D-Erythrose 4-phosphate ⇌ Sedoheptulose 1,7-bisphosphate | cytosol | - | G-402 or G-403 or EG10282 | -
_SEDOHEPTULOSE_BISPHOSPHATASE_RXN | H2O + Sedoheptulose 1,7-bisphosphate → Sedoheptulose 7-phosphate + Phosphate | cytosol | - | G-11888 | -
_1TRANSKETO_RXN | Sedoheptulose 7-phosphate + Glyceraldehyde 3-phosphate ⇌ D-Ribose 5-phosphate + D-Xylulose 5-phosphate | cytosol | - | G-404 or G-165 or EG12100 or EG11427 | -
_PRPPSYN_RXN | D-Ribose 5-phosphate + ATP ⇌ H+ + 5-Phospho-alpha-D-ribose 1-diphosphate + AMP | cytosol | - | G-157 or HS07410 or HS02317 or HS11931 or EG10774 | -
_ATPPHOSPHORIBOSYLTRANS_RXN | ATP + 5-Phospho-alpha-D-ribose 1-diphosphate → 1-(5-Phosphoribosyl)-ATP + Diphosphate | cytosol | - | G-216 or AT1G58080 or AT1G09795 or EG10449 | -
_HISTPRATPHYD_RXN | 1-(5-Phosphoribosyl)-ATP + H2O ⇌ 1-(5-Phosphoribosyl)-AMP + Diphosphate + H+ | cytosol | - | G-80664 or G-217 or AT1G31860 or EG10451 | -
_HISTCYCLOHYD_RXN | 1-(5-Phosphoribosyl)-AMP + H2O ⇌ 1-(5-Phosphoribosyl)-5-[(5-phosphoribosylamino)methylideneamino]imidazole-4-carboxamide | cytosol | - | G-217 or AT1G31860 or EG10451 | -
_PRIBFAICARPISOM_RXN | 1-(5-Phosphoribosyl)-5-[(5-phosphoribosylamino)methylideneamino]imidazole-4-carboxamide ⇌ 5-[(5-phospho-1-deoxyribulos-1-ylamino)methylideneamino]-1-(5-phosphoribosyl)imidazole-4-carboxamide | cytosol | - | G-218 or AT2G36230 or EG10444 | -
_OROPRIBTRANS_RXN | 5-Phospho-alpha-D-ribose 1-diphosphate + Orotate ⇌ Orotidine 5'-phosphate + Diphosphate | cytosol | - | AT3G54470 or BSU15560 or YML106W or YMR271C or EG10808 | -
_OROTPDECARB_RXN | H+ + Orotidine 5'-phosphate → CO2 + UMP | cytosol | - | AT3G54470 or BSU15550 or YEL021W or EG10809 | -
_NICOTINATEPRIBOSYLTRANS_RXN | Nicotinate + 5-Phospho-alpha-D-ribose 1-diphosphate + ATP + H2O → Nicotinate D-ribonucleotide + Diphosphate + ADP + Phosphate | cytosol | - | YOR209C or EG10742 | -
_DMBPPRIBOSYLTRANS_RXN | Nicotinate D-ribonucleotide + 5,6-Dimethylbenzimidazole → N1-(5-Phospho-alpha-D-ribosyl)-5,6-dimethylbenzimidazole + Nicotinate + H+ | cytosol | - | G-10055 or G-10080 or G-44074 or G-44075 | -
_NICONUCADENYLYLTRAN_RXN | Nicotinate D-ribonucleotide + ATP + H+ ⇌ Deamino-NAD+ + Diphosphate | cytosol | - | YGR010W or YLR328W or HS10701 or HS08173 or HS08953 or G6350 | -
_NAD_SYNTH_NH3_RXN | Ammonia + ATP + Deamino-NAD+ → H+ + AMP + Diphosphate + NAD+ | cytosol | - | EG10663 | -
_QUINOPRIBOTRANS_RXN | 2 H+ + 5-Phospho-alpha-D-ribose 1-diphosphate + Quinolinate → CO2 + Nicotinate D-ribonucleotide + Diphosphate | cytosol | - | YFR047C or G-9689 or G-9690 or AT2G01350 or HS02508 or EG11546 | -
_URACIL_PRIBOSYLTRANS_RXN | 5-Phospho-alpha-D-ribose 1-diphosphate + Uracil → Diphosphate + UMP | cytosol | - | YHR128W or AT3G53900 or EG11332 | -
_RXN_8124 | 4-Hydroxybenzoate + 5-Phospho-alpha-D-ribose 1-diphosphate + H+ ⇌ (1S)-1,4-anhydro-1-(4-hydroxyphenyl)-5-O-phosphonato-D-ribitol + CO2 + Diphosphate | cytosol | - | G-11117 | -
_RXN_15741 | (1S)-1,4-anhydro-1-(4-hydroxyphenyl)-5-O-phosphonato-D-ribitol + 1-deoxy-1-(N6-lysino)-D-fructose + ATP ⇌ 4-(beta-D-ribofuranosyl)-N-succinylaminobenzene 5'-phosphate + ADP + Phosphate + 2 H+ | cytosol | - | G-34505 | -
_RXN_10012 | CPD-10768 + 5-Phospho-alpha-D-ribose 1-diphosphate ⇌ CPD-10770 + Diphosphate | cytosol | - | - | -
_RXN_10013 | CPD-10770 + ATP ⇌ CPD-10771 + AMP | cytosol | - | - | -
_RXN_10014 | CPD-10771 + (S)-2-Hydroxyglutarate ⇌ 7,8-dihydromethanopterin + Diphosphate | cytosol | - | - | -
_RXN_15555 | 7,8-dihydromethanopterin + A(H2) ⇌ 5,6,7,8-tetrahydromethanopterin + A | cytosol | - | G-27163 | -
_RXN_2882 | Formaldehyde + 5,6,7,8-tetrahydromethanopterin → 1-{4-[(6S,6aR,7R)-3-amino-6,7-dimethyl-1-oxo-1,2,5,6,6a,7-hexahydroimidazo[1,5-f]pteridin-8(9H)-yl]phenyl}-1-deoxy-5-O-(5-O-{[(1S)-1,3-dicarboxypropoxy](hydroxy)phosphoryl}-alpha-D-ribofuranosyl)-D-ribitol + H2O | cytosol | - | G-3041 | -